Pathway: Aminoacyl-tRNA biosynthesis - Devosia sp. MC521
KEGG pathway devo00970
Organism: Devosia sp. MC521 (Prokaryotes > Bacteria > Alphaproteobacteria > Devosia)
The steps and any description are KEGG's general ones. This genome's genes are matched to them by orthology.
Class: Genetic Information Processing > Translation

Reactions:
- L-Tyrosine => L-Tyrosyl-tRNA(Tyr). ATP + L-Tyrosine + tRNA(Tyr) <=> AMP + Diphosphate + L-Tyrosyl-tRNA(Tyr) (R02918, EC 6.1.1.1). Catalysed by tyrosyl-tRNA synthetase: H4N61_07035.
- L-Alanine => L-Alanyl-tRNA. ATP + L-Alanine + tRNA(Ala) <=> AMP + Diphosphate + L-Alanyl-tRNA (R03038, EC 6.1.1.7). Catalysed by alanyl-tRNA synthetase: alaS (H4N61_11195).
- L-Arginine => L-Arginyl-tRNA(Arg). ATP + L-Arginine + tRNA(Arg) <=> AMP + Diphosphate + L-Arginyl-tRNA(Arg) (R03646, EC 6.1.1.19). Catalysed by arginyl-tRNA synthetase: H4N61_06820.
- L-Asparaginyl-tRNA(Asn) => L-Aspartyl-tRNA(Asn). L-Asparaginyl-tRNA(Asn) + L-Glutamate + Orthophosphate + ADP <=> L-Aspartyl-tRNA(Asn) + L-Glutamine + ATP + H2O (R04212, EC 6.3.5.6). Catalysed by aspartyl-tRNA(Asn)/glutamyl-tRNA(Gln) amidotransferase subunit A: H4N61_00575, gatA (H4N61_08370); aspartyl-tRNA(Asn)/glutamyl-tRNA(Gln) amidotransferase subunit B: gatB (H4N61_08350); aspartyl-tRNA(Asn)/glutamyl-tRNA(Gln) amidotransferase subunit C: gatC (H4N61_08380).
- L-Cysteine => L-Cysteinyl-tRNA(Cys). ATP + L-Cysteine + tRNA(Cys) <=> AMP + Diphosphate + L-Cysteinyl-tRNA(Cys) (R03650, EC 6.1.1.16). Catalysed by cysteinyl-tRNA synthetase: H4N61_04115.
- Glutaminyl-tRNA => L-Glutamyl-tRNA(Gln). Glutaminyl-tRNA + L-Glutamate + Orthophosphate + ADP <=> L-Glutamyl-tRNA(Gln) + L-Glutamine + ATP + H2O (R03905, EC 6.3.5.7). Catalysed by aspartyl-tRNA(Asn)/glutamyl-tRNA(Gln) amidotransferase subunit A: H4N61_00575, gatA; aspartyl-tRNA(Asn)/glutamyl-tRNA(Gln) amidotransferase subunit B: gatB; aspartyl-tRNA(Asn)/glutamyl-tRNA(Gln) amidotransferase subunit C: gatC.
- Glycine => Glycyl-tRNA(Gly). ATP + Glycine + tRNA(Gly) <=> AMP + Diphosphate + Glycyl-tRNA(Gly) (R03654, EC 6.1.1.14). Catalysed by glycyl-tRNA synthetase alpha chain: H4N61_02570; glycyl-tRNA synthetase beta chain: H4N61_02600.
- L-Histidine => L-Histidyl-tRNA(His). ATP + L-Histidine + tRNA(His) <=> AMP + Diphosphate + L-Histidyl-tRNA(His) (R03655, EC 6.1.1.21). Catalysed by histidyl-tRNA synthetase: H4N61_02030.
- L-Isoleucine => L-Isoleucyl-tRNA(Ile). ATP + L-Isoleucine + tRNA(Ile) <=> AMP + Diphosphate + L-Isoleucyl-tRNA(Ile) (R03656, EC 6.1.1.5). Catalysed by isoleucyl-tRNA synthetase: H4N61_02120.
- L-Leucine => L-Leucyl-tRNA. ATP + L-Leucine + tRNA(Leu) <=> AMP + Diphosphate + L-Leucyl-tRNA (R03657, EC 6.1.1.4). Catalysed by leucyl-tRNA synthetase: H4N61_17230.
- L-Lysine => L-Lysyl-tRNA. ATP + L-Lysine + tRNA(Lys) <=> AMP + Diphosphate + L-Lysyl-tRNA (R03658, EC 6.1.1.6). Catalysed by lysyl-tRNA synthetase, class I: H4N61_01305.
- L-Methionine => L-Methionyl-tRNA. ATP + L-Methionine + tRNA(Met) <=> AMP + Diphosphate + L-Methionyl-tRNA (R03659, EC 6.1.1.10). Catalysed by methionyl-tRNA synthetase: H4N61_08005.
- L-Methionyl-tRNA + 10-Formyltetrahydrofolate <=> Tetrahydrofolate + N-Formylmethionyl-tRNA (R03940, EC 2.1.2.9). Catalysed by methionyl-tRNA formyltransferase: H4N61_01630.
- L-Phenylalanine => L-Phenylalanyl-tRNA(Phe). ATP + L-Phenylalanine + tRNA(Phe) <=> AMP + Diphosphate + L-Phenylalanyl-tRNA(Phe) (R03660, EC 6.1.1.20). Catalysed by phenylalanyl-tRNA synthetase alpha chain: pheS (H4N61_17890); phenylalanyl-tRNA synthetase beta chain: H4N61_17885.
- L-Proline => L-Prolyl-tRNA(Pro). ATP + L-Proline + tRNA(Pro) <=> AMP + Diphosphate + L-Prolyl-tRNA(Pro) (R03661, EC 6.1.1.15). Catalysed by prolyl-tRNA synthetase: H4N61_07685.
- L-Serine => L-Seryl-tRNA(Ser). ATP + L-Serine + tRNA(Ser) <=> AMP + Diphosphate + L-Seryl-tRNA(Ser) (R03662, EC 6.1.1.11). Catalysed by seryl-tRNA synthetase: serS (H4N61_06855).
- L-Threonine => L-Threonyl-tRNA(Thr). ATP + L-Threonine + tRNA(Thr) <=> AMP + Diphosphate + L-Threonyl-tRNA(Thr) (R03663, EC 6.1.1.3). Catalysed by threonyl-tRNA synthetase: thrS (H4N61_10845).
- L-Tryptophan => L-Tryptophanyl-tRNA(Trp). ATP + L-Tryptophan + tRNA(Trp) <=> AMP + Diphosphate + L-Tryptophanyl-tRNA(Trp) (R03664, EC 6.1.1.2). Catalysed by tryptophanyl-tRNA synthetase: trpS (H4N61_17640).
- L-Valine => L-Valyl-tRNA(Val). ATP + L-Valine + tRNA(Val) <=> AMP + Diphosphate + L-Valyl-tRNA(Val) (R03665, EC 6.1.1.9). Catalysed by valyl-tRNA synthetase: H4N61_06790.
- L-Aspartate => L-Aspartyl-tRNA(Asp). tRNA(Asp) + L-Aspartate + ATP <=> L-Aspartyl-tRNA(Asp) + Diphosphate + AMP (R05577, EC 6.1.1.12). Catalysed by aspartyl-tRNA synthetase: aspS (H4N61_08305).
- L-Glutamate => L-Glutamyl-tRNA(Glu). tRNA(Glu) + L-Glutamate + ATP <=> L-Glutamyl-tRNA(Glu) + Diphosphate + AMP (R05578, EC 6.1.1.17). Catalysed by glutamyl-tRNA synthetase: H4N61_04100, H4N61_07770.
- L-Serine => L-Seryl-tRNA(Sec). ATP + L-Serine + tRNA(Sec) <=> AMP + Diphosphate + L-Seryl-tRNA(Sec) (R08218, EC 6.1.1.11). Catalysed by seryl-tRNA synthetase: serS.

Other genes on the map:
- H4N61_01495: tRNA-Ala [K14218]
- H4N61_01925: tRNA-Ala [K14218]
- H4N61_13530: tRNA-Ala [K14218]
- H4N61_15290: tRNA-Ala [K14218]
- H4N61_16900: tRNA-Ala [K14218]
- H4N61_16970: tRNA-Ala [K14218]
- H4N61_17000: tRNA-Ala [K14218]
- H4N61_17800: tRNA-Ala [K14218]
- H4N61_00905: tRNA-Arg [K14219]
- H4N61_06600: tRNA-Arg [K14219]
- H4N61_07005: tRNA-Arg [K14219]
- H4N61_13795: tRNA-Arg [K14219]
- H4N61_13800: tRNA-Arg [K14219]
- H4N61_06740: tRNA-Asn [K14220]
- H4N61_06745: tRNA-Asn [K14220]
- H4N61_07255: tRNA-Asp [K14221]
- H4N61_07485: tRNA-Asp [K14221]
- H4N61_08705: tRNA-Asp [K14221]
- H4N61_09055: tRNA-Asp [K14221]
- H4N61_09165: tRNA-Asp [K14221]
- H4N61_06765: tRNA-Cys [K14222]
- H4N61_02730: tRNA-Gln [K14223]
- H4N61_04475: tRNA-Gln [K14223]
- H4N61_04640: tRNA-Gln [K14223]
- H4N61_00095: tRNA-Glu [K14224]
- H4N61_00100: tRNA-Glu [K14224]
- H4N61_06165: tRNA-Glu [K14224]
- H4N61_01275: tRNA-Gly [K14225]
- H4N61_10400: tRNA-Gly [K14225]
- H4N61_18090: tRNA-Gly [K14225]
- H4N61_18095: tRNA-Gly [K14225]
- H4N61_02005: tRNA-His [K14226]
- H4N61_01490: tRNA-Ile [K14227]
- H4N61_01920: tRNA-Ile [K14227]
- H4N61_13535: tRNA-Ile [K14227]
- H4N61_15295: tRNA-Ile [K14227]
- H4N61_16905: tRNA-Ile [K14227]
- H4N61_16975: tRNA-Ile [K14227]
- H4N61_17005: tRNA-Ile [K14227]
- H4N61_07125: tRNA-Leu [K14228]
- H4N61_08785: tRNA-Leu [K14228]
- H4N61_10065: tRNA-Leu [K14228]
- H4N61_10070: tRNA-Leu [K14228]
- H4N61_11065: tRNA-Leu [K14228]
- H4N61_17720: tRNA-Leu [K14228]
- H4N61_09910: tRNA-Lys [K14229]
- H4N61_11515: tRNA-Lys [K14229]
- H4N61_11520: tRNA-Lys [K14229]
- H4N61_11525: tRNA-Lys [K14229]
- H4N61_11530: tRNA-Lys [K14229]
- H4N61_12175: tRNA-Ile [K14230]
- H4N61_14405: tRNA-Met [K14230]
- H4N61_15225: tRNA-Met [K14230]
- H4N61_15230: tRNA-Met [K14230]
- H4N61_14350: tRNA-Phe [K14231]
- H4N61_14390: tRNA-Phe [K14231]
- H4N61_06020: tRNA-Pro [K14232]
- H4N61_06660: tRNA-Pro [K14232]
- H4N61_06665: tRNA-Pro [K14232]
- H4N61_06670: tRNA-Pro [K14232]
- H4N61_14165: tRNA-Pro [K14232]
- H4N61_00440: tRNA-Ser [K14233]
- H4N61_04920: tRNA-Ser [K14233]
- H4N61_09855: tRNA-Ser [K14233]
- H4N61_16450: tRNA-Ser [K14233]
- H4N61_01780: tRNA-Thr [K14234]
- H4N61_01785: tRNA-Thr [K14234]
- H4N61_10485: tRNA-Thr [K14234]
- H4N61_17080: tRNA-Thr [K14234]
- H4N61_10385: tRNA-Trp [K14235]
- H4N61_10405: tRNA-Tyr [K14236]
- H4N61_10410: tRNA-Tyr [K14236]
- H4N61_09065: tRNA-Val [K14237]
- H4N61_09070: tRNA-Val [K14237]
- H4N61_15030: tRNA-Val [K14237]
- H4N61_15035: tRNA-Val [K14237]
- H4N61_15040: tRNA-Val [K14237]
